# Cardiolipin Biosynthesis CL(14:0/15:0/a-21:0/23:0) (SMP0199533, PW201226)

Organism: Homo sapiens
Category: Metabolite Pathway / Metabolic

## Summary
Cardiolipin (CL) is an important component of the inner mitochondrial membrane where it constitutes about 20% of the total lipid composition. It is essential for the optimal function of numerous enzymes that are involved in mitochondrial energy metabolism (Wikipedia). Cardiolipin biosynthesis occurs mainly in the mitochondria, but there also exists an alternative synthesis route for CDP-diacylglycerol that takes place in the endoplasmic reticulum. This second route may supplement this pathway. All membrane-localized enzymes are coloured dark green in the image. First, dihydroxyacetone phosphate (or glycerone phosphate) from glycolysis is used by the cytosolic enzyme glycerol-3-phosphate dehydrogenase [NAD(+)] to synthesize sn-glycerol 3-phosphate. Second, the mitochondrial outer membrane enzyme glycerol-3-phosphate acyltransferase esterifies an acyl-group to the sn-1 position of sn-glycerol 3-phosphate to form 1-acyl-sn-glycerol 3-phosphate (lysophosphatidic acid or LPA). Third, the enzyme 1-acyl-sn-glycerol-3-phosphate acyltransferase converts LPA into phosphatidic acid (PA or 1,2-diacyl-sn-glycerol 3-phosphate) by esterifying an acyl-group to the sn-2 position of the glycerol backbone. PA is then transferred to the inner mitochondrial membrane to continue cardiolipin synthesis. Fourth, magnesium-dependent phosphatidate cytidylyltransferase catalyzes the conversion of PA into CDP-diacylglycerol. Fifth, CDP-diacylglycerol--glycerol-3-phosphate 3-phosphatidyltransferase synthesizes phosphatidylglycerophosphate (PGP). Sixth, phosphatidylglycerophosphatase and protein-tyrosine phosphatase dephosphorylates PGP to form phosphatidylglycerol (PG). Last, cardiolipin synthase catalyzes the synthesis of cardiolipin by transferring a phosphatidyl group from a second CDP-diacylglycerol to PG. It requires a divalent metal cation cofactor.

## References
PMID 16678169, PMID 21173190, PMID 22409430, PMID 16460752, PMID 24549054, PMID 7772607, PMID 14702039, PMID 17974005